Carbon metabolism - Corynebacterium kutscheri
KEGG pathway cku01200
Organism: Corynebacterium kutscheri (Prokaryotes > Bacteria > Actinomycetota > Corynebacterium)
Projected from a reference pathway through KEGG orthologs, so not all of it need apply to this organism.
Class: Pathway map

Carbon metabolism is the most basic aspect of life. This map presents an overall view of central carbon metabolism, where the number of carbons is shown for each compound denoted by a circle, excluding a cofactor (CoA, CoM, THF, or THMPT) that is replaced by an asterisk. The map contains carbon utilization pathways of glycolysis (map00010), pentose phosphate pathway (map00030), and citrate cycle (map00020), and six known carbon fixation pathways (map00710 and map00720) as well as some pathways of methane metabolism (map00680). The six carbon fixation pathways are: (1) reductive pentose phosphate cycle (Calvin cycle) in plants and cyanobacteria that perform oxygenic photosynthesis, (2) reductive citrate cycle in photosynthetic green sulfur bacteria and some chemolithoautotrophs, (3) 3-hydroxypropionate bi-cycle in photosynthetic green nonsulfur bacteria, two variants of 4-hydroxybutyrate pathways in Crenarchaeota called (4) hydroxypropionate-hydroxybutyrate cycle and (5) dicarboxylate-hydroxybutyrate cycle, and (6) reductive acetyl-CoA pathway in methanogenic bacteria.

Glycolysis (Embden-Meyerhof pathway), glucose => pyruvate (module M00001, complete in this genome):
(1) alpha-D-Glucose => alpha-D-Glucose 6-phosphate. ATP + alpha-D-Glucose <=> ADP + alpha-D-Glucose 6-phosphate (R01786, EC 2.7.1.2). Catalysed by glucokinase: glk (UL82_07090), UL82_09140. Alternatively: Polyphosphate + alpha-D-Glucose <=> Polyphosphate + alpha-D-Glucose 6-phosphate (R02189, EC 2.7.1.63). Catalysed by polyphosphate glucokinase: ppgK (UL82_06030).
(2) alpha-D-Glucose 6-phosphate <=> D-Fructose 6-phosphate (R13199, EC 5.3.1.9). Catalysed by glucose-6-phosphate isomerase: pgi (UL82_08515).
(3) D-Fructose 6-phosphate => D-Fructose 1,6-bisphosphate. ATP + D-Fructose 6-phosphate <=> ADP + D-Fructose 1,6-bisphosphate (R00756, EC 2.7.1.11). Catalysed by ATP-dependent phosphofructokinase / diphosphate-dependent phosphofructokinase: pfkA (UL82_04060).
(4) D-Fructose 1,6-bisphosphate <=> Glycerone phosphate + D-Glyceraldehyde 3-phosphate (R01068, EC 4.1.2.13). Catalysed by fructose-bisphosphate aldolase, class II: fba (UL82_09425).
(5) Glycerone phosphate <=> D-Glyceraldehyde 3-phosphate. D-Glyceraldehyde 3-phosphate <=> Glycerone phosphate (R01015, EC 5.3.1.1). Catalysed by triosephosphate isomerase (TIM): tpiA (UL82_05535).
(6) D-Glyceraldehyde 3-phosphate <=> 3-Phospho-D-glyceroyl phosphate. D-Glyceraldehyde 3-phosphate + Orthophosphate + NAD+ <=> 3-Phospho-D-glyceroyl phosphate + NADH + H+ (R01061, EC 1.2.1.12). Catalysed by glyceraldehyde 3-phosphate dehydrogenase (phosphorylating): gap (UL82_05545), gapB (UL82_08265).
(7) 3-Phospho-D-glyceroyl phosphate <=> 3-Phospho-D-glycerate. ATP + 3-Phospho-D-glycerate <=> ADP + 3-Phospho-D-glyceroyl phosphate (R01512, EC 2.7.2.3). Catalysed by phosphoglycerate kinase: pgk (UL82_05540).
(8) 3-Phospho-D-glycerate <=> 2-Phospho-D-glycerate. 2-Phospho-D-glycerate <=> 3-Phospho-D-glycerate (R01518, EC 5.4.2.11). Catalysed by 2,3-bisphosphoglycerate-dependent phosphoglycerate mutase: gpmA (UL82_01195).
(9) 2-Phospho-D-glycerate <=> Phosphoenolpyruvate. 2-Phospho-D-glycerate <=> Phosphoenolpyruvate + H2O (R00658, EC 4.2.1.11). Catalysed by enolase 1/2/3: eno (UL82_08160).
(10) Phosphoenolpyruvate => Pyruvate. ATP + Pyruvate <=> ADP + Phosphoenolpyruvate (R00200, EC 2.7.1.40). Catalysed by pyruvate kinase: pyk (UL82_06720).

Citrate cycle (TCA cycle, Krebs cycle) (module M00009, complete in this genome):
(1) Acetyl-CoA + Oxaloacetate <=> Citrate. Citrate + CoA <=> Acetyl-CoA + H2O + Oxaloacetate (R00351, EC 2.3.3.1). Catalysed by citrate synthase: gltA (UL82_08625).
(2) Citrate => Isocitrate. Citrate <=> cis-Aconitate + H2O (R01325, EC 4.2.1.3). Catalysed by aconitate hydratase: acn (UL82_05370). Then: Isocitrate <=> cis-Aconitate + H2O (R01900, EC 4.2.1.3). Catalysed by aconitate hydratase: acn. Alternatively: Citrate <=> Isocitrate (R01324, EC 4.2.1.3). Catalysed by aconitate hydratase: acn.
(3) Isocitrate => 2-Oxoglutarate. Isocitrate + NADP+ <=> Oxalosuccinate + NADPH + H+ (R01899, EC 1.1.1.42). Catalysed by isocitrate dehydrogenase: icd (UL82_02175). Then: Oxalosuccinate <=> 2-Oxoglutarate + CO2 (R00268, EC 1.1.1.42). Catalysed by isocitrate dehydrogenase: icd. Alternatively: Isocitrate + NADP+ <=> 2-Oxoglutarate + CO2 + NADPH + H+ (R00267, EC 1.1.1.42). Catalysed by isocitrate dehydrogenase: icd.
(4) 2-Oxoglutarate + Enzyme N6-(lipoyl)lysine => [Dihydrolipoyllysine-residue succinyltransferase] S-succinyldihydrolipoyllysine. 2-Oxoglutarate + Thiamin diphosphate <=> 3-Carboxy-1-hydroxypropyl-ThPP + CO2 (R00621, EC 1.2.4.2). Catalysed by multifunctional 2-oxoglutarate metabolism enzyme: odhA (UL82_07655). Then: 3-Carboxy-1-hydroxypropyl-ThPP + Enzyme N6-(lipoyl)lysine <=> [Dihydrolipoyllysine-residue succinyltransferase] S-succinyldihydrolipoyllysine + Thiamin diphosphate (R03316, EC 1.2.4.2). Catalysed by multifunctional 2-oxoglutarate metabolism enzyme: odhA. Alternatively: 2-Oxoglutarate + Enzyme N6-(lipoyl)lysine <=> [Dihydrolipoyllysine-residue succinyltransferase] S-succinyldihydrolipoyllysine + CO2 (R01700, EC 1.2.4.2). Catalysed by multifunctional 2-oxoglutarate metabolism enzyme: odhA.
(5) [Dihydrolipoyllysine-residue succinyltransferase] S-succinyldihydrolipoyllysine => Succinyl-CoA + Enzyme N6-(dihydrolipoyl)lysine. Succinyl-CoA + Enzyme N6-(dihydrolipoyl)lysine <=> CoA + [Dihydrolipoyllysine-residue succinyltransferase] S-succinyldihydrolipoyllysine (R02570, EC 2.3.1.61). Catalysed by multifunctional 2-oxoglutarate metabolism enzyme: odhA.
(6) Enzyme N6-(dihydrolipoyl)lysine => Enzyme N6-(lipoyl)lysine. Enzyme N6-(dihydrolipoyl)lysine + NAD+ <=> Enzyme N6-(lipoyl)lysine + NADH + H+ (R07618, EC 1.8.1.4). Catalysed by dihydrolipoyl dehydrogenase: lpd (UL82_01120).
(7) Succinyl-CoA <=> Succinate. Succinyl-CoA + Acetate <=> Acetyl-CoA + Succinate (R10343, EC 2.8.3.18). Catalysed by succinyl-CoA:acetate CoA-transferase: cat1 (UL82_02895).
(8) Succinate <=> Fumarate. Quinone + Succinate <=> Hydroquinone + Fumarate (R02164, EC 1.3.5.1). Catalysed by succinate dehydrogenase flavoprotein subunit: sdhA (UL82_01130); succinate dehydrogenase iron-sulfur subunit: UL82_01135; succinate dehydrogenase cytochrome b subunit: UL82_01125.
(9) Fumarate <=> (S)-Malate. (S)-Malate <=> Fumarate + H2O (R01082, EC 4.2.1.2). Catalysed by fumarate hydratase, class II: fumC (UL82_08000).
(10) (S)-Malate => Oxaloacetate. (S)-Malate + NAD+ <=> Oxaloacetate + NADH + H+ (R00342, EC 1.1.1.37). Catalysed by malate dehydrogenase: mdh (UL82_03410). Alternatively: (S)-Malate + Quinone <=> Oxaloacetate + Hydroquinone (R00361, EC 1.1.5.4). Catalysed by malate dehydrogenase (quinone): mqo (UL82_06450).

Pentose phosphate pathway, non-oxidative phase, fructose-6P => ribose-5P (module M00007, complete in this genome):
(1) D-Fructose 6-phosphate + D-Glyceraldehyde 3-phosphate <=> D-Erythrose 4-phosphate + D-Xylulose 5-phosphate (R01067, EC 2.2.1.1). Catalysed by transketolase: tkt (UL82_05500).
(2) D-Erythrose 4-phosphate + D-Fructose 6-phosphate <=> Sedoheptulose 7-phosphate + D-Glyceraldehyde 3-phosphate. Sedoheptulose 7-phosphate + D-Glyceraldehyde 3-phosphate <=> D-Erythrose 4-phosphate + D-Fructose 6-phosphate (R08575, EC 2.2.1.2). Catalysed by transaldolase: tal (UL82_05505).
(3) Sedoheptulose 7-phosphate + D-Glyceraldehyde 3-phosphate <=> D-Ribose 5-phosphate + D-Xylulose 5-phosphate (R01641, EC 2.2.1.1). Catalysed by transketolase: tkt.
(4) D-Xylulose 5-phosphate <=> D-Ribulose 5-phosphate. D-Ribulose 5-phosphate <=> D-Xylulose 5-phosphate (R01529, EC 5.1.3.1). Catalysed by ribulose-phosphate 3-epimerase: rpe (UL82_05595).
(5) D-Ribulose 5-phosphate <=> D-Ribose 5-phosphate. D-Ribose 5-phosphate <=> D-Ribulose 5-phosphate (R01056, EC 5.3.1.6). Catalysed by ribose 5-phosphate isomerase B: rpiB (UL82_03360).

Glycine cleavage system (module M00621, complete in this genome):
(1) Glycine + Lipoylprotein <=> [Protein]-S8-aminomethyldihydrolipoyllysine + CO2 (R03425, EC 1.4.4.2). Catalysed by glycine cleavage system P protein (glycine dehydrogenase): gcvP (UL82_07220).
(2) [Protein]-S8-aminomethyldihydrolipoyllysine + Tetrahydrofolate <=> Dihydrolipoylprotein + 5,10-Methylenetetrahydrofolate + Ammonia (R04125, EC 2.1.2.10). Catalysed by glycine cleavage system T protein (aminomethyltransferase): gcvT (UL82_07225).
(3) Dihydrolipoylprotein => Lipoylprotein. Dihydrolipoylprotein + NAD+ <=> Lipoylprotein + NADH + H+ (R03815, EC 1.8.1.4). Catalysed by dihydrolipoyl dehydrogenase: lpd.
(4) From the substrate of step 2: Glycine + Tetrahydrofolate => Ammonia + 5,10-Methylenetetrahydrofolate. Glycine + Tetrahydrofolate + NAD+ <=> 5,10-Methylenetetrahydrofolate + Ammonia + CO2 + NADH + H+ (R01221, EC 1.4.1.27). Catalysed by glycine cleavage system P protein (glycine dehydrogenase): gcvP; dihydrolipoyl dehydrogenase: lpd; glycine cleavage system T protein (aminomethyltransferase): gcvT; glycine cleavage system H protein: gcvH (UL82_07230).

Serine biosynthesis, glycerate-3P => serine (module M00020, complete in this genome):
(1) 3-Phospho-D-glycerate => 3-Phosphonooxypyruvate. 3-Phospho-D-glycerate + NAD+ <=> 3-Phosphonooxypyruvate + NADH + H+ (R01513, EC 1.1.1.95). Catalysed by D-3-phosphoglycerate dehydrogenase / 2-oxoglutarate reductase: serA (UL82_04175).
(2) 3-Phosphonooxypyruvate => O-Phospho-L-serine. O-Phospho-L-serine + 2-Oxoglutarate <=> 3-Phosphonooxypyruvate + L-Glutamate (R04173, EC 2.6.1.52). Catalysed by phosphoserine aminotransferase: serC (UL82_08630).
(3) O-Phospho-L-serine => L-Serine. O-Phospho-L-serine + H2O <=> L-Serine + Orthophosphate (R00582, EC 3.1.3.3). Catalysed by phosphoserine phosphatase: serB (UL82_03070).

Propanoyl-CoA metabolism, propanoyl-CoA => succinyl-CoA (module M00741, complete in this genome):
(1) Propanoyl-CoA => (S)-Methylmalonyl-CoA. ATP + Propanoyl-CoA + HCO3- <=> ADP + Orthophosphate + (S)-Methylmalonyl-CoA (R01859, EC 6.4.1.3). Catalysed by acetyl-CoA/propionyl-CoA/long-chain acyl-CoA carboxylase, biotin carboxylase, biotin carboxyl carrier protein: bccA (UL82_02255); propionyl-CoA/long-chain acyl-CoA carboxylase carboxyl transferase subunit: UL82_02285, UL82_02290; acyl-CoA carboxylase epsilon subunit: UL82_02280.
(2) (S)-Methylmalonyl-CoA => (R)-Methylmalonyl-CoA. (R)-Methylmalonyl-CoA <=> (S)-Methylmalonyl-CoA (R02765, EC 5.1.99.1). Catalysed by methylmalonyl-CoA/ethylmalonyl-CoA epimerase: UL82_07305.
(3) (R)-Methylmalonyl-CoA <=> Succinyl-CoA (R00833, EC 5.4.99.2). Catalysed by methylmalonyl-CoA mutase: mutB (UL82_05315), mutA (UL82_05320).

Cysteine biosynthesis, serine => cysteine (module M00021, complete in this genome):
(1) L-Serine => O-Acetyl-L-serine. L-Serine + Acetyl-CoA <=> O-Acetyl-L-serine + CoA (R00586, EC 2.3.1.30). Catalysed by serine O-acetyltransferase: cysE (UL82_02930).
(2) O-Acetyl-L-serine + Hydrogen sulfide => L-Cysteine. O-Acetyl-L-serine + Hydrogen sulfide <=> L-Cysteine + Acetate (R00897, EC 2.5.1.47). Catalysed by cysteine synthase: cysK (UL82_02935).

Phosphate acetyltransferase-acetate kinase pathway, acetyl-CoA => acetate (module M00579, complete in this genome):
(1) Acetyl-CoA <=> Acetyl phosphate. Acetyl-CoA + Orthophosphate <=> CoA + Acetyl phosphate (R00230, EC 2.3.1.8). Catalysed by phosphate acetyltransferase: pta (UL82_09375).
(2) Acetyl phosphate <=> Acetate. ATP + Acetate <=> ADP + Acetyl phosphate (R00315, EC 2.7.2.1). Catalysed by acetate kinase: ackA (UL82_09370).

Reductive pentose phosphate cycle (Calvin cycle) (module M00165, partly present):
(1) CO2 + D-Ribulose 1,5-bisphosphate => 3-Phospho-D-glycerate. Reaction R00024. No gene is listed for this step.
(2) 3-Phospho-D-glycerate <=> 3-Phospho-D-glyceroyl phosphate. Reaction R01512 (pgk), as in step 7 of module M00001.
(3) 3-Phospho-D-glyceroyl phosphate <=> D-Glyceraldehyde 3-phosphate. Reaction R01061 (gap, gapB), as in step 6 of module M00001.
(4) D-Glyceraldehyde 3-phosphate <=> Glycerone phosphate. Reaction R01015 (tpiA), as in step 5 of module M00001.
(5) D-Glyceraldehyde 3-phosphate + Glycerone phosphate <=> D-Fructose 1,6-bisphosphate. Reaction R01068 (fba), as in step 4 of module M00001.
(6) D-Fructose 1,6-bisphosphate => D-Fructose 6-phosphate. D-Fructose 1,6-bisphosphate + H2O <=> D-Fructose 6-phosphate + Orthophosphate (R00762, EC 3.1.3.11). Catalysed by fructose-1,6-bisphosphatase II: glpX (UL82_07995).
(7) D-Fructose 6-phosphate + D-Glyceraldehyde 3-phosphate <=> D-Erythrose 4-phosphate + D-Xylulose 5-phosphate. Reaction R01067 (tkt), as in step 1 of module M00007.
(8) D-Erythrose 4-phosphate + Glycerone phosphate => Sedoheptulose 1,7-bisphosphate. Sedoheptulose 1,7-bisphosphate <=> Glycerone phosphate + D-Erythrose 4-phosphate (R01829, EC 4.1.2.13). Catalysed by fructose-bisphosphate aldolase, class II: fba.
(9) From the product of step 7: D-Erythrose 4-phosphate + D-Fructose 6-phosphate <=> Sedoheptulose 7-phosphate + D-Glyceraldehyde 3-phosphate. Reaction R08575 (tal), as in step 2 of module M00007.
(10) From the product of step 8: Sedoheptulose 1,7-bisphosphate => Sedoheptulose 7-phosphate. Reaction R01845. No gene is listed for this step.
(11) Sedoheptulose 7-phosphate + D-Glyceraldehyde 3-phosphate <=> D-Ribose 5-phosphate + D-Xylulose 5-phosphate. Reaction R01641 (tkt), as in step 3 of module M00007.
(12) D-Ribose 5-phosphate <=> D-Ribulose 5-phosphate. Reaction R01056 (rpiB), as in step 5 of module M00007.
(13) From the product of step 11: D-Xylulose 5-phosphate <=> D-Ribulose 5-phosphate. Reaction R01529 (rpe), as in step 4 of module M00007.
(14) D-Ribulose 5-phosphate => D-Ribulose 1,5-bisphosphate. Reaction R01523. No gene is listed for this step.

Pentose phosphate pathway (Pentose phosphate cycle) (module M00004, partly present):
(1) beta-D-Glucose 6-phosphate => D-Glucono-1,5-lactone 6-phosphate. beta-D-Glucose 6-phosphate + NADP+ <=> D-Glucono-1,5-lactone 6-phosphate + NADPH + H+ (R02736, EC 1.1.1.363, 1.1.1.49). Catalysed by glucose-6-phosphate 1-dehydrogenase: zwf (UL82_05510). Alternatively: beta-D-Glucose 6-phosphate + NAD+ <=> D-Glucono-1,5-lactone 6-phosphate + NADH + H+ (R10907, EC 1.1.1.363). Catalysed by glucose-6-phosphate 1-dehydrogenase: zwf.
(2) D-Glucono-1,5-lactone 6-phosphate => 6-Phospho-D-gluconate. Reaction R02035. No gene is listed for this step.
(3) 6-Phospho-D-gluconate => D-Ribulose 5-phosphate. 6-Phospho-D-gluconate + NADP+ <=> D-Ribulose 5-phosphate + CO2 + NADPH + H+ (R01528, EC 1.1.1.44). Catalysed by 6-phosphogluconate dehydrogenase: yqjI (UL82_05025). Alternatively: 6-Phospho-D-gluconate + NAD+ <=> D-Ribulose 5-phosphate + CO2 + NADH + H+ (R10221, EC 1.1.1.343). Catalysed by 6-phosphogluconate dehydrogenase: yqjI.
(4) D-Ribulose 5-phosphate <=> D-Xylulose 5-phosphate. Reaction R01529 (rpe), as in step 4 of module M00007.
(5) From the product of step 3: D-Ribulose 5-phosphate <=> D-Ribose 5-phosphate. Reaction R01056 (rpiB), as in step 5 of module M00007.
(6) D-Ribose 5-phosphate + D-Xylulose 5-phosphate <=> Sedoheptulose 7-phosphate + D-Glyceraldehyde 3-phosphate. Reaction R01641 (tkt), as in step 3 of module M00007.
(7) Sedoheptulose 7-phosphate + D-Glyceraldehyde 3-phosphate <=> D-Erythrose 4-phosphate + D-Fructose 6-phosphate. Reaction R08575 (tal), as in step 2 of module M00007.
(8) D-Erythrose 4-phosphate + D-Xylulose 5-phosphate <=> D-Fructose 6-phosphate + D-Glyceraldehyde 3-phosphate. Reaction R01067 (tkt), as in step 1 of module M00007.
(9) D-Fructose 6-phosphate <=> alpha-D-Glucose 6-phosphate. Reaction R13199 (pgi), as in step 2 of module M00001.
(10) alpha-D-Glucose 6-phosphate <=> beta-D-Glucose 6-phosphate (R02739, EC 5.3.1.9). Catalysed by glucose-6-phosphate isomerase: pgi.

Further reactions:
* Acetyl-CoA => Malonyl-CoA. ATP + Acetyl-CoA + HCO3- <=> ADP + Orthophosphate + Malonyl-CoA (R00742, EC 6.4.1.2). Catalysed by acetyl-CoA/propionyl-CoA/long-chain acyl-CoA carboxylase, biotin carboxylase, biotin carboxyl carrier protein: bccA.
* Phosphoenolpyruvate => Oxaloacetate. Orthophosphate + Oxaloacetate <=> H2O + Phosphoenolpyruvate + CO2 (R00345, EC 4.1.1.31). Catalysed by phosphoenolpyruvate carboxylase: ppc (UL82_05530).
* (2S)-Ethylmalonyl-CoA <=> (2R)-Ethylmalonyl-CoA (R09979, EC 5.1.99.1). Catalysed by methylmalonyl-CoA/ethylmalonyl-CoA epimerase: UL82_07305.
* Hydrogen peroxide => Oxygen. 2 Hydrogen peroxide <=> Oxygen + 2 H2O (R00009, EC 1.11.1.6). Catalysed by catalase: katA (UL82_00800).
* Glycine => L-Serine. 5,10-Methylenetetrahydrofolate + Glycine + H2O <=> Tetrahydrofolate + L-Serine (R00945, EC 2.1.2.1). Catalysed by glycine hydroxymethyltransferase: glyA (UL82_08055).
* Formate + Tetrahydrofolate => 10-Formyltetrahydrofolate. Tetrahydrofolate + Formate + ATP <=> ADP + Orthophosphate + 10-Formyltetrahydrofolate (R00943, EC 6.3.4.3). Catalysed by formate--tetrahydrofolate ligase: fhs (UL82_05220).
* 10-Formyltetrahydrofolate => 5,10-Methenyltetrahydrofolate. 5,10-Methenyltetrahydrofolate + H2O <=> 10-Formyltetrahydrofolate + H+ (R01655, EC 3.5.4.9). Catalysed by methylenetetrahydrofolate dehydrogenase (NADP+) / methenyltetrahydrofolate cyclohydrolase: folD (UL82_02125).
* 5,10-Methenyltetrahydrofolate => 5,10-Methylenetetrahydrofolate. 5,10-Methylenetetrahydrofolate + NADP+ <=> 5,10-Methenyltetrahydrofolate + NADPH (R01220, EC 1.5.1.5). Catalysed by methylenetetrahydrofolate dehydrogenase (NADP+) / methenyltetrahydrofolate cyclohydrolase: folD.
* D-Ribose 5-phosphate <=> 5-Phospho-alpha-D-ribose 1-diphosphate. ATP + D-Ribose 5-phosphate <=> AMP + 5-Phospho-alpha-D-ribose 1-diphosphate (R01049, EC 2.7.6.1). Catalysed by ribose-phosphate pyrophosphokinase: prs (UL82_08205).
* (Z)-But-2-ene-1,2,3-tricarboxylate <=> (2S,3R)-3-Hydroxybutane-1,2,3-tricarboxylate. (2S,3R)-3-Hydroxybutane-1,2,3-tricarboxylate <=> (Z)-But-2-ene-1,2,3-tricarboxylate + H2O (R04425, EC 4.2.1.99). Catalysed by aconitate hydratase A / 2-methylisocitrate dehydratase: acn.
* Pyruvate => Acetyl-CoA. Pyruvate + CoA + NAD+ <=> Acetyl-CoA + CO2 + NADH + H+ (R00209, EC 1.2.1.104). Catalysed by pyruvate dehydrogenase E1 component: aceE (UL82_03790); dihydrolipoyl dehydrogenase: lpd; pyruvate dehydrogenase E2 component (dihydrolipoyllysine-residue acetyltransferase): aceF (UL82_07215).
* 2-Oxoglutarate => Succinyl-CoA. 2-Oxoglutarate + CoA + NAD+ <=> Succinyl-CoA + CO2 + NADH + H+ (R08549, EC 1.2.1.105). Catalysed by dihydrolipoyl dehydrogenase: lpd; multifunctional 2-oxoglutarate metabolism enzyme: odhA.
* alpha-D-Glucose 6-phosphate <=> beta-D-Fructose 6-phosphate (R02740, EC 5.3.1.9). Catalysed by glucose-6-phosphate isomerase: pgi.
* L-Serine => Ammonia + Pyruvate. L-Serine <=> Pyruvate + Ammonia (R00220, EC 4.3.1.17, 4.3.1.19). Catalysed by L-serine dehydratase: tdcG (UL82_01720), sdaA (UL82_05785); threonine dehydratase: ilvA (UL82_06850).
* Ammonia => Carbamoyl phosphate. ATP + Ammonia + HCO3- <=> ADP + Carbamoyl phosphate + H2O (R00150, EC 2.7.2.2). Catalysed by carbamate kinase: arcC (UL82_00535).
* D-Gluconic acid => 6-Phospho-D-gluconate. ATP + D-Gluconic acid <=> ADP + 6-Phospho-D-gluconate (R01737, EC 2.7.1.12). Catalysed by gluconokinase: UL82_10485.

Modules complete in this genome:
* Serine biosynthesis, glycerate-3P => serine (M00020)
* Cysteine biosynthesis, serine => cysteine (M00021)
* Citrate cycle, first carbon oxidation, oxaloacetate => 2-oxoglutarate (M00010)
* Citrate cycle, second carbon oxidation, 2-oxoglutarate => oxaloacetate (M00011)
* Glycolysis, core module involving three-carbon compounds (M00002)
* PRPP biosynthesis, ribose-5P => PRPP (M00005)
* Glycolysis (Embden-Meyerhof pathway), glucose => pyruvate (M00001)
* Pentose phosphate pathway, non-oxidative phase, fructose-6P => ribose-5P (M00007)
* Citrate cycle (TCA cycle, Krebs cycle) (M00009)
* Propanoyl-CoA metabolism, propanoyl-CoA => succinyl-CoA (M00741)
* Glycine cleavage system (M00621)
* Phosphate acetyltransferase-acetate kinase pathway, acetyl-CoA => acetate (M00579)
* CAM (Crassulacean acid metabolism), dark (M00168)
* Pyruvate oxidation, pyruvate => acetyl-CoA (M00307)
